One subsystem of Lactobacillus salivarius str. Ren (Tjmoutinho/Lactobacillus), a genome-scale metabolic model of Ligilactobacillus salivarius str. Ren: 8 reactions and 8 genes.
The model file names no subsystems; reactions are grouped by the subsystem or pathway that their identifiers have in BiGG, VMH, KEGG or MetaCyc, so a group may be only a fragment of its pathway.

1. ATP:(R)-mevalonate 5-phosphotransferase, EC 2.7.1.36
   ATP + Mevalonic acid ⇌ ADP + H+ + 5-phosphomevalonate  (cytosol)
   Genes: 1194971_._3_._peg_._693 or 1194971_._3_._peg_._1386

2. ATP:(R)-5-phosphomevalonate phosphotransferase, EC 2.7.4.2
   ATP + H+ + 5-phosphomevalonate ⇌ ADP + 5-diphosphomevalonate  (cytosol)
   Genes: 1194971_._3_._peg_._691

3. ATP:(R)-5-diphosphomevalonate carboxy-lyase (adding ATP; isopentenyl-diphosphate-forming), EC 4.1.1.33
   ATP + 5-diphosphomevalonate → ADP + Phosphate + CO2 + Isopentenyldiphosphate  (cytosol)
   Genes: 1194971_._3_._peg_._692

4. Isopentenyl-diphosphate delta3-delta2-isomerase, EC 5.3.3.2
   Isopentenyldiphosphate ⇌ DMAPP  (cytosol)
   Genes: 1194971_._3_._peg_._690

5. Dimethylallyl-diphosphate:isopentenyl-diphosphate, EC 2.5.1.1
   Isopentenyldiphosphate + DMAPP → PPi + H+ + Geranyldiphosphate  (cytosol)
   Genes: 1194971_._3_._peg_._542

6. Geranyl-diphosphate:isopentenyl-diphosphate geranyltrans-transferase, EC 2.5.1.10
   Isopentenyldiphosphate + Geranyldiphosphate → PPi + H+ + Farnesyldiphosphate  (cytosol)
   Genes: 1194971_._3_._peg_._542 or 1194971_._3_._peg_._542

7. Undecaprenyl diphosphate synthase, EC 2.5.1.31
   8 Isopentenyldiphosphate + Farnesyldiphosphate ⇌ 8 PPi + 8 H+ + Bactoprenyl diphosphate  (cytosol)
   Genes: 1194971_._3_._peg_._572

8. (R)-Mevalonate:NAD+ oxidoreductase (CoA-acetylating), EC 1.1.1.88
   2 NAD + CoA + Mevalonic acid ⇌ 2 NADH + 2 H+ + HMG-CoA  (cytosol)
   Genes: 1194971_._3_._peg_._236

Genes: 1194971_._3_._peg_._690, 1194971_._3_._peg_._692, 1194971_._3_._peg_._693, 1194971_._3_._peg_._1386, 1194971_._3_._peg_._236, 1194971_._3_._peg_._542, 1194971_._3_._peg_._691, 1194971_._3_._peg_._572

Subsystem: Terpenoid backbone biosynthesis